Nucleotides in an organism or community that the file does not name
Subsystem of SRR9220193.asm1 (Gibbons-Lab/2021_microbiome_course_data), a genome-scale metabolic model of an organism or community that the file does not name. It holds 6 reactions and 4 genes.
The model file names no subsystems; reactions are grouped by the subsystem or pathway that their identifiers have in BiGG, VMH, KEGG or MetaCyc, so a group may be only a fragment of its pathway.

- DAMP + DATP ⇌ 2 DADP in the cytosol. Adenylate kinase (d form), encoded by k141_182_23. MetaNetX MNXR95454.
- ADPglucose + H2O → AMP + D-Glucose 1-phosphate + 2 H+ in the cytosol. ADPglucose diphosphatase (EC 3.6.1.13, 3.6.1.21, 3.6.1.9), encoded by k141_106_65. KEGG R00951; MetaNetX MNXR95478.
- CMP + CTP ⇌ 2 CDP in the cytosol. Adenylate kinase, encoded by k141_182_23. MetaNetX MNXR96876.
- CTP + DCMP ⇌ CDP + DCDP in the cytosol. Adenylate kinase, encoded by k141_182_23. MetaNetX MNXR97054.
- ATP + DIDP; 2'-deoxyinosine-5'-diphosphate(3-) ⇌ ADP + DITP(4-) in the cytosol. Nucleoside-diphosphate kinase (ATP dIDP) (EC 2.7.4.6), encoded by k141_10_37. Rhea 30939, 30940; KEGG R03530; MetaNetX MNXR101934.
- ATP + H+ + Sulfate → Adenosine 5'-phosphosulfate + Diphosphate in the cytosol. Sulfate adenylyltransferase (EC 2.7.7.4), encoded by k141_49_109. Rhea 18133, 18134; KEGG R00529; MetaNetX MNXR104240.

Genes: k141_182_23, k141_106_65, k141_10_37, k141_49_109